One subsystem of Listeria_monocytogenes_serotype_7_SLCC_2482 (opencobra/cobratoolbox), a genome-scale metabolic model of Listeria monocytogenes serotype 7: 10 reactions and 10 genes.

1. acyl-carrier protein synthase, EC 2.7.8.7
   CoA + apoprotein => H+ + acyl carrier protein + adenosine 3',5'-bismonophosphate(4-)  (cytosol)
   Genes: 863767.5.peg.933

2. 3-methyl-2-oxobutanoate hydroxymethyltransferase, EC 2.1.2.11
   H2O + 3-methyl-2-oxobutanoate + 5,10-Methylenetetrahydrofolate => 5,6,7,8-Tetrahydrofolate + 2-Dehydropantoate  (cytosol)
   Genes: 863767.5.peg.1967

3. 2 dehydropantoate 2 reductase
   H+ + NADPH + 2-Dehydropantoate <=> NADP+ + (R)-Pantoate  (cytosol)
   Genes: 863767.5.peg.2107 or 863767.5.peg.2046

4. pantothenate synthase, EC 6.3.2.1
   ATP + beta-alanine + (R)-Pantoate => H+ + AMP + Diphosphate + (R)-Pantothenate  (cytosol)
   Genes: 863767.5.peg.1966

5. pantothenate kinase, EC 2.7.1.33
   ATP + (R)-Pantothenate => H+ + ADP + D-4'-Phosphopantothenate  (cytosol)
   Genes: 863767.5.peg.223 or 863767.5.peg.973

6. phosphopantothenate-cysteine ligase, EC 6.3.2, 6.3.2.5
   ATP + L-cysteine + D-4'-Phosphopantothenate => H+ + AMP + Diphosphate + N-((R)-4-Phosphopantothenoyl)-L-cysteine  (cytosol)
   Genes: 863767.5.peg.1891

7. phosphopantothenoylcysteine decarboxylase, EC 4.1.1.36
   H+ + N-((R)-4-Phosphopantothenoyl)-L-cysteine => CO2 + Pantetheine 4'-phosphate  (cytosol)
   Genes: 863767.5.peg.1891 and 863767.5.peg.1891

8. Phosphopantetheine adenylyltransferase (EC 2.7.7.3)
   H+ + ATP + Pantetheine 4'-phosphate => Diphosphate + Dephospho-CoA  (cytosol)
   Genes: 863767.5.peg.2114

9. dephospho-CoA kinase, EC 2.7.1.24
   ATP + Dephospho-CoA => H+ + CoA + ADP  (cytosol)
   Genes: 863767.5.peg.1625

10. (R)-4-Phosphopantothenate:L-cysteine ligase EC:6.3.2.5
   CTP + L-cysteine + D-4'-Phosphopantothenate => H+ + Diphosphate + CMP + N-((R)-4-Phosphopantothenoyl)-L-cysteine  (cytosol)
   Genes: 863767.5.peg.1891

Genes: 863767.5.peg.933, 863767.5.peg.1625, 863767.5.peg.2107, 863767.5.peg.2046, 863767.5.peg.1967, 863767.5.peg.1966, 863767.5.peg.223, 863767.5.peg.973, 863767.5.peg.1891, 863767.5.peg.2114

Subsystem: CoA synthesis